One subsystem of The Consensus Genome-Scale Metabolic Model of Yeast (hongzhonglu/digital_cell_course), a genome-scale metabolic model of Saccharomyces cerevisiae S288C: 5 reactions and 8 genes.

1. chitin synthase, EC 2.4.1.16
   UDP-N-acetyl-alpha-D-glucosamine -> chitin + H+ + UDP  (cytoplasm)
   Genes: CHS3 [YBR023C] or CHS2 [YBR038W] or CHS1 [YNL192W]
   Evidence: PMID 16408321

2. [1,4-(N-Acetyl-beta-D-glucosaminyl)]n glycanohydrolase, EC 3.2.1.14
   chitin + H2O <-> N-Acetyl-D-glucosamine  (cytoplasm)
   Genes: CTS2 [YDR371W] or CTS1 [YLR286C]
   Note: added after new annotation (PR #142)

3. glucosamine-6-phosphate deaminase
   alpha-D-glucosamine 6-phosphate + H2O -> ammonium + D-fructose 6-phosphate  (cytoplasm)
   Evidence: PMID 369615

4. NADH:ferricytochrome-b5 oxidoreductase, EC 1.6.2.2
   NADH + 2 Ferricytochrome b5 <-> H+ + NAD + 2 Ferrocytochrome b5  (endoplasmic reticulum membrane)
   Genes: CBR1 [YIL043C] or PGA3 [YML125C]
   Note: added after new annotation (PR #142)

5. NADH-cytochrome b5 reductase 1 (EC 1.6.2.2) (Microsomal cytochrome b reductase) (P35)
   NADH + 2 Ferricytochrome b5 <-> H+ + NAD + 2 Ferrocytochrome b5  (mitochondrion)
   Genes: CBR1 [YIL043C] or MCR1 [YKL150W] or PGA3 [YML125C]
   Note: added after new annotation (PR #142)

Genes: CHS3, CHS2, CHS1, CBR1, PGA3, MCR1, CTS2, CTS1

Subsystem: Amino sugar and nucleotide sugar metabolism